One subsystem of SRR9274942.asm1 (Gibbons-Lab/2021_microbiome_course_data), a genome-scale metabolic model of an organism or community that the file does not name: 49 reactions and 1 gene.
The model file names no subsystems; reactions are grouped by the subsystem or pathway that their identifiers have in BiGG, VMH, KEGG or MetaCyc, so a group may be only a fragment of its pathway.

1. 3R  3 Hydroxyacyl CoANADP oxidoreductase, EC 1.1.1.36
   3-Oxooctanoyl-CoA + H+ + NADPH <-> (R)-Hydroxyoctanoyl-CoA + NADP+  (cytosol)
   MetaNetX MNXR104024

2. R hydroxy acyl CoA thioesterase  C80
   (R)-Hydroxyoctanoyl-CoA + H2O -> 3 hydroxyoctanoic acid + CoA + H+  (cytosol)
   Genes: k141_37_548

3. R 3 Hydroxyacid Acyl CoA Synthetase  C100
   3 hydroxydecanoic acid + ATP + CoA -> (R)-Hydroxydecanoyl-CoA + AMP + Diphosphate  (cytosol)

4. R hydroxy acyl CoA thioesterase  C100
   (R)-Hydroxydecanoyl-CoA + H2O -> 3 hydroxydecanoic acid + CoA + H+  (cytosol)
   Genes: k141_37_548

5. R 3 Hydroxyacid Acyl CoA Synthetase  C101
   3 Hydroxy 4Z decenic acid + ATP + CoA -> 3 Hydroxy 4Z decenoyl CoA + AMP + Diphosphate  (cytosol)

6. 3 hydroxyacyl Coa dehydratase   R  3 hydroxy  4Z  decenyl CoA
   3 Hydroxy 4Z decenoyl CoA <-> 2 trans 4 cis decadienoyl CoA + H2O  (cytosol)

7. R hydroxy phenyl acyl CoA thioesterase  C101
   3 Hydroxy 4Z decenoyl CoA + H2O -> 3 Hydroxy 4Z decenic acid + CoA + H+  (cytosol)
   Genes: k141_37_548

8. R 3 Hydroxyacid Acyl CoA Synthetase  C120
   3 Hydroxydodecanoic acid + ATP + CoA -> (R)-3-Hydroxydodecanoyl-CoA + AMP + Diphosphate  (cytosol)

9. R hydroxy acyl CoA thioesterase  C120
   (R)-3-Hydroxydodecanoyl-CoA + H2O -> 3 Hydroxydodecanoic acid + CoA + H+  (cytosol)
   Genes: k141_37_548

10. R 3 Hydroxyacid Acyl CoA Synthetase  C121
   3 Hydroxydodecanoic 5 en acid + ATP + CoA -> (R)-Hydroxydodecanoyl-5-en-CoA + AMP + Diphosphate  (cytosol)

11. R hydroxy acyl CoA thioesterase  C121
   (R)-Hydroxydodecanoyl-5-en-CoA + H2O -> 3 Hydroxydodecanoic 5 en acid + CoA + H+  (cytosol)
   Genes: k141_37_548

12. R 3 Hydroxyacid Acyl CoA Synthetase  C121d6
   3 Hydroxydodecanoic 6 en acid + ATP + CoA -> 3 hydroxy 6Z dodedecenyl CoA + AMP + Diphosphate  (cytosol)

13. R hydroxy acyl CoA thioesterase  C121d6
   3 hydroxy 6Z dodedecenyl CoA + H2O -> 3 Hydroxydodecanoic 6 en acid + CoA + H+  (cytosol)
   Genes: k141_37_548

14. R 3 Hydroxyacid Acyl CoA Synthetase  C140
   3 Hydroxytetradecanoic acid + ATP + CoA -> (R)-3-hydroxytetradecanoyl-coa + AMP + Diphosphate  (cytosol)

15. R hydroxy acyl CoA thioesterase  C140
   (R)-3-hydroxytetradecanoyl-coa + H2O -> 3 Hydroxytetradecanoic acid + CoA + H+  (cytosol)
   Genes: k141_37_548

16. R 3 Hydroxyacid Acyl CoA Synthetase  C141
   3 hydroxy cis myristol 7 en + ATP + CoA -> (R)-3-hydroxy-cis-myristol-7-eoyl-CoA + AMP + Diphosphate  (cytosol)

17. R hydroxy acyl CoA thioesterase  C141
   (R)-3-hydroxy-cis-myristol-7-eoyl-CoA + H2O -> 3 hydroxy cis myristol 7 en + CoA + H+  (cytosol)
   Genes: k141_37_548

18. R 3 Hydroxyacid Acyl CoA Synthetase  C141
   3 hydroxy 5Z tetradecenic acid + ATP + CoA -> 3 hydroxy 5Z tetradecenyl CoA + AMP + Diphosphate  (cytosol)

19. R hydroxy acyl CoA thioesterase  C141
   3 hydroxy 5Z tetradecenyl CoA + H2O -> 3 hydroxy 5Z tetradecenic acid + CoA + H+  (cytosol)
   Genes: k141_37_548

20. R 3 Hydroxyacid Acyl CoA Synthetase  C142
   3 hydroxy 5Z 8Z tetradecedienic acid + ATP + CoA -> 3 hydroxy 5Z 8Z tetradecedienyl CoA + AMP + Diphosphate  (cytosol)

21. R hydroxy acyl CoA thioesterase  C142
   3 hydroxy 5Z 8Z tetradecedienyl CoA + H2O -> 3 hydroxy 5Z 8Z tetradecedienic acid + CoA + H+  (cytosol)
   Genes: k141_37_548

22. R 3 Hydroxyacid Acyl CoA Synthetase  C160
   3 Hydroxyhexadecanoic acid + ATP + CoA -> 3 Hydroxyhexadecanoyl CoA + AMP + Diphosphate  (cytosol)

23. R hydroxy acyl CoA thioesterase  C160
   3 Hydroxyhexadecanoyl CoA + H2O -> 3 Hydroxyhexadecanoic acid + CoA + H+  (cytosol)
   Genes: k141_37_548

24. R 3 Hydroxyacid Acyl CoA Synthetase  C50
   3 Hydroxypentanoic acid + ATP + CoA -> 3 Hydroxpypentoyl CoA + AMP + Diphosphate  (cytosol)

25. R hydroxy acyl CoA thioesterase  C50
   3 Hydroxpypentoyl CoA + H2O -> 3 Hydroxypentanoic acid + CoA + H+  (cytosol)
   Genes: k141_37_548

26. R 3 Hydroxyacid Acyl CoA Synthetase  C60
   3 hydroxyhexanoic acid + ATP + CoA -> (R)-Hydroxyhexanoyl-CoA + AMP + Diphosphate  (cytosol)

27. R hydroxy acyl CoA thioesterase  C60
   (R)-Hydroxyhexanoyl-CoA + H2O -> 3 hydroxyhexanoic acid + CoA + H+  (cytosol)
   Genes: k141_37_548

28. R 3 Hydroxyacid Acyl CoA Synthetase  C70
   3 hydroxyheptanoic acid + ATP + CoA -> 3 Hydroxyheptanoyl CoA + AMP + Diphosphate  (cytosol)

29. R hydroxy acyl CoA thioesterase  C70
   3 Hydroxyheptanoyl CoA + H2O -> 3 hydroxyheptanoic acid + CoA + H+  (cytosol)
   Genes: k141_37_548

30. R 3 Hydroxyacid Acyl CoA Synthetase  C90
   3 hydroxynonanoic acid + ATP + CoA -> 3 Hydroxynonanoyl CoA + AMP + Diphosphate  (cytosol)

31. R hydroxy acyl CoA thioesterase  C90
   3 Hydroxynonanoyl CoA + H2O -> 3 hydroxynonanoic acid + CoA + H+  (cytosol)
   Genes: k141_37_548

32. R 3 Hydroxyacid Acyl CoA Synthetase  Phenyl C100
   3 Hydroxy 10 phenyldecanoic acid + ATP + CoA -> 3 Hydroxyphenyldecanoyl CoA + AMP + Diphosphate  (cytosol)

33. R hydroxy phenyl acyl CoA thioesterase  Phenyl C100
   3 Hydroxyphenyldecanoyl CoA + H2O -> 3 Hydroxy 10 phenyldecanoic acid + CoA + H+  (cytosol)
   Genes: k141_37_548

34. R 3 Hydroxyacid Acyl CoA Synthetase  Phenyl C40
   3 Hydroxyphenylbutanoic acid + ATP + CoA -> 3 Hydroxyphenylbutanoyl CoA + AMP + Diphosphate  (cytosol)

35. R hydroxy phenyl acyl CoA thioesterase  Phenyl C40
   3 Hydroxyphenylbutanoyl CoA + H2O -> 3 Hydroxyphenylbutanoic acid + CoA + H+  (cytosol)
   Genes: k141_37_548

36. R 3 Hydroxyacid Acyl CoA Synthetase  Phenyl C50
   3 Hydroxy 5 phenylpentanoic acic + ATP + CoA -> 3 Hydroxyphenylpentanoyl CoA + AMP + Diphosphate  (cytosol)

37. R hydroxy phenyl acyl CoA thioesterase  Phenyl C50
   3 Hydroxyphenylpentanoyl CoA + H2O -> 3 Hydroxy 5 phenylpentanoic acic + CoA + H+  (cytosol)
   Genes: k141_37_548

38. R 3 Hydroxyacid Acyl CoA Synthetase  Phenyl C60
   3 Hydroxy 6 phenylhexanoic acid + ATP + CoA -> 3 Hydroxyphenylhexanoyl CoA + AMP + Diphosphate  (cytosol)

39. R hydroxy phenyl acyl CoA thioesterase  Phenyl C60
   3 Hydroxyphenylhexanoyl CoA + H2O -> 3 Hydroxy 6 phenylhexanoic acid + CoA + H+  (cytosol)
   Genes: k141_37_548

40. R 3 Hydroxyacid Acyl CoA Synthetase  Phenyl C70
   3 Hydroxy 7 phenylheptanoic acid + ATP + CoA -> 3 Hydroxyphenylheptanoyl CoA + AMP + Diphosphate  (cytosol)

41. R hydroxy phenyl acyl CoA thioesterase  Phenyl C70
   3 Hydroxyphenylheptanoyl CoA + H2O -> 3 Hydroxy 7 phenylheptanoic acid + CoA + H+  (cytosol)
   Genes: k141_37_548

42. R 3 Hydroxyacid Acyl CoA Synthetase  Phenyl C80
   3 Hydroxy 8 phenyloctanoic acid + ATP + CoA -> 3 Hydroxyphenyloctanoyl CoA + AMP + Diphosphate  (cytosol)

43. R hydroxy phenyl acyl CoA thioesterase  Phenyl C80
   3 Hydroxyphenyloctanoyl CoA + H2O -> 3 Hydroxy 8 phenyloctanoic acid + CoA + H+  (cytosol)
   Genes: k141_37_548

44. R 3 Hydroxyacid Acyl CoA Synthetase  Phenyl C90
   3 Hydroxy 9 phenylnonanoic acid + ATP + CoA -> 3 Hydroxyphenylnonanoyl CoA + AMP + Diphosphate  (cytosol)

45. R hydroxy phenyl acyl CoA thioesterase  Phenyl C90
   3 Hydroxyphenylnonanoyl CoA + H2O -> 3 Hydroxy 9 phenylnonanoic acid + CoA + H+  (cytosol)
   Genes: k141_37_548

46. R 3 Hydroxyacid Acyl CoA Synthetase  Acetylthio C40
   3 Hydroxy 4 acetylthiobutanoic acid + ATP + CoA -> 3 Hydroxy 4 acetylthiobutanyl CoA + AMP + Diphosphate  (cytosol)

47. R hydroxy acetylthio acyl CoA thioesterase  Acetylthio C40
   3 Hydroxy 4 acetylthiobutanyl CoA + H2O -> 3 Hydroxy 4 acetylthiobutanoic acid + CoA + H+  (cytosol)
   Genes: k141_37_548

48. R 3 Hydroxyacid Acyl CoA Synthetase  Acetylthio C60
   3 Hydroxy 6acetylthiohexanoic acid + ATP + CoA -> 3 Hydroxy 6 acetylthiohexanoyl CoA + AMP + Diphosphate  (cytosol)

49. R hydroxy acetylthio acyl CoA thioesterase  Acetylthio C60
   3 Hydroxy 6 acetylthiohexanoyl CoA + H2O -> 3 Hydroxy 6acetylthiohexanoic acid + CoA + H+  (cytosol)
   Genes: k141_37_548

Subsystem: PHAs Metabolism